# De Novo Triacylglycerol Biosynthesis TG(i-22:0/i-20:0/i-12:0) (SMP0042351, PW043255)

Organism: Homo sapiens
Category: Metabolic

## Reactions
1. NADH + Dihydroxyacetone phosphate + Hydrogen Ion => NAD + Glycerol 3-phosphate; catalyst: Glycerol-3-phosphate dehydrogenase [NAD(+)], cytoplasmic (GPD1)
2. Isodocosanoyl-CoA + Glycerol 3-phosphate => Coenzyme A + LPA(i-22:0/0:0); catalyst: Glycerol-3-phosphate acyltransferase 1, mitochondrial (GPAM)
3. LPA(i-22:0/0:0) + Isoeicosanoyl-CoA => Coenzyme A + PA(i-22:0/i-20:0); catalyst: 1-acyl-sn-glycerol-3-phosphate acyltransferase alpha (AGPAT1)
4. Water + PA(i-22:0/i-20:0) => DG(i-22:0/i-20:0/0:0) + Phosphate; catalyst: Phosphatidate phosphatase LPIN1 (LPIN1)
5. DG(i-22:0/i-20:0/0:0) + Isododecanoyl-CoA => Coenzyme A + TG(i-22:0/i-20:0/i-12:0); catalyst: Diacylglycerol O-acyltransferase 1 (DGAT1)

## Linked pathways
Glycolysis via Dihydroxyacetone phosphate

## Proteins
Glycerol-3-phosphate acyltransferase 1, mitochondrial (GPAM, Q9HCL2); Glycerol-3-phosphate dehydrogenase [NAD(+)], cytoplasmic (GPD1, P21695); 1-acyl-sn-glycerol-3-phosphate acyltransferase alpha (AGPAT1, Q99943); Diacylglycerol O-acyltransferase 1 (DGAT1, O75907); Phosphatidate phosphatase LPIN1 (LPIN1, Q14693)

## Metabolites
Coenzyme A; DG(i-22:0/i-20:0/0:0); Dihydroxyacetone phosphate; Glycerol 3-phosphate; Hydrogen Ion; Isodocosanoyl-CoA; Isododecanoyl-CoA; Isoeicosanoyl-CoA; LPA(i-22:0/0:0); NAD; NADH; PA(i-22:0/i-20:0); Phosphate; TG(i-22:0/i-20:0/i-12:0); Water

## Description
A triglyceride (TG, triacylglycerol, TAG, or triacylglyceride) is an ester derived from glycerol and three fatty acids. Triglycerides are the main constituents of body fat in humans and other animals, as well as vegetable fat. They are also present in the blood to enable the bidirectional transference of adipose fat and blood glucose from the liver, and are a major component of human skin oils. (Wikipedia) De novo biosynthesis of triglycerides is also known as the phosphatidic acid pathway, and it is mainly associated with the liver and adipose tissue. All membrane-localized enzymes are coloured dark green in the image. First, dihydroxyacetone phosphate (or glycerone phosphate) from glycolysis is used by the cytosolic enzyme glycerol-3-phosphate dehydrogenase [NAD(+)] to synthesize sn-glycerol 3-phosphate. Second, the mitochondrial outer membrane enzyme glycerol-3-phosphate acyltransferase esterifies an acyl-group to the sn-1 position of sn-glycerol 3-phosphate to form 1-acyl-sn-glycerol 3-phosphate (lysophosphatidic acid or LPA). The next three steps are localized to the endoplasmic reticulum membrane. The enzyme 1-acyl-sn-glycerol-3-phosphate acyltransferase converts LPA into phosphatidic acid (1,2-diacyl-sn-glycerol 3-phosphate) by esterifying an acyl-group to the sn-2 position of the glycerol backbone. Next, magnesium-dependent phosphatidate phosphatase catalyzes the conversion of phosphatidic acid into diacylglycerol. Last, the enzyme diacylglycerol O-acyltransferase synthesizes triacylglycerol from diacylglycerol and a fatty acyl-CoA.

## References
PMID 18238778, PMID 21873652, PMID 16214399, PMID 8944226, PMID 24549054, PMID 7772607, PMID 14702039, PMID 17974005